# Biosynthesis of various antibiotics - Mycobacterium sp. EPa45
KEGG pathway mye00998
Organism: Mycobacterium sp. EPa45 (Prokaryotes > Bacteria > Actinomycetota > Mycobacterium)
Genes are placed on KEGG's reference pathway by orthology. The organism may not use every step.
Class: Metabolism > Biosynthesis of other secondary metabolites

Reactions
  Anthraniloyl-CoA => 2-Methylquinolin-4-ol. Anthraniloyl-CoA + 2 Malonyl-CoA <=> 2-Methylquinolin-4-ol + 3 CO2 + 3 CoA (R12049, EC 2.3.1.-). Catalysed by acyl carrier protein: AB431_19255, AB431_03470, AB431_08575, AB431_12200.
  L-Aspartate => (2S)-2-Nitrobutanedioate. L-Aspartate + 3 NADPH + 3 H+ + 3 Oxygen <=> (2S)-2-Nitrobutanedioate + 3 NADP+ + 4 H2O (R12907, EC 1.14.13.248). Catalysed by L-aspartate N-monooxygenase (nitrosuccinate-forming): AB431_04535.
  (2S)-2-Nitrobutanedioate => Nitrite. (2S)-2-Nitrobutanedioate <=> Fumarate + Nitrite (R12947, EC 4.3.99.5). Catalysed by nitrosuccinate lyase: AB431_04530.
